AGORA2 Helicobacter pylori GAM260BSi, a genome-scale metabolic model of Helicobacter pylori GAM260BSi: subsystems with one or two reactions
Reactions are grouped by the subsystem they have in other AGORA2 strains.

Chlorocyclohexane and chlorobenzene degradation
- 2-Chloro-cis,cis-muconate + H+ <-> Hydrochloric Acid + trans-4-Carboxymethylenebut-2-en-4-olide in the cytoplasm. 2-chloro-2,5-dihydro-5-oxofuran-2-acetate lyase (decyclizing), encoded by WP_001954070.1.
- 2-Chloro-2,5-dihydro-5-oxofuran-2-acetate <-> 3-Chloro-cis,cis-muconate + H+ in the cytoplasm. (2R)-2-chloro-2,5-dihydro-5-oxofuran-2-acetate lyase (ring-opening), encoded by WP_001954070.1.

Ascorbate and aldarate metabolism
- 2-Dehydro-3-deoxy-L-pentonate -> 2,5-Dioxopentanoate + H2O in the cytoplasm. 2-Dehydro-3-deoxy-L-arabinonate hydro-lyase (EC 4.2.1.43), encoded by HMPREF1418_RS05070 or WP_001954476.1.

Benzoate degradation
- 2-Hydroxymuconate <-> 4-Oxalocrotonate in the cytoplasm. 4-oxalocrotonate tautomerase (EC 5.3.2.6), encoded by HMPREF1418_RS07525.

Butanoate metabolism
- 2-Oxoglutarate + H+ + NADH <-> 2-hydroxyglutarate + NAD+ in the cytoplasm. 2-hydroxyglutarate dehydrogenase (EC 1.1.99.2), encoded by HMPREF1418_RS05360 or WP_001954814.1.

Carbon fixation pathways in prokaryotes
- 3-hydroxypropanoyl-CoA(4-) <-> H2O + acryloyl-CoA(4-) in the cytoplasm. 3-Hydroxypropionyl-CoA hydro-lyase, encoded by HMPREF1418_RS07945 or WP_001124030.1.

Aminobenzoate degradation
- 4-hydroxybenzoate + H+ <-> CO2 + Phenol in the cytoplasm. 4 hydroxybenzoate carboxy lyase phenol forming, encoded by WP_001954104.1.
- Benzamide + H2O -> benzoate + Ammonium in the cytoplasm. Acylamide aminohydrolase (EC 3.5.1.4), encoded by HMPREF1418_RS04235.

Plant polysaccharide degradation
- Apigenin 7-O-beta-D-glucoside + UDP-apiose <-> Apigenin 7-O-[beta-D-apiosyl-(1->2)-beta-D-glucoside] + H+ + UDP in the cytoplasm. UDP-apiose:apigenin 7-O-beta-D-glucoside 2-O-beta-D-apiofuranosyltransferase, encoded by HMPREF1418_RS04170.

Atrazine degradation
- Biuret + H2O <-> Allophanate + Ammonium in the cytoplasm. biuret amidohydrolase, encoded by HMPREF1418_RS02275 or WP_001185851.1.
- Biuret + H2O + H+ <-> CO2 + Ammonium + Urea in the cytoplasm. Biuret amidohydrolase, encoded by HMPREF1418_RS02275 or WP_001185851.1.

Transport, extracellular
- Benzamide [extracellular] <-> Benzamide [periplasm]. Benzamide diffusion extracellular to periplasm, no gene assigned.

C5-branched dibasic acid metabolism
- (3S)-Citryl-CoA <-> Acetyl-CoA + H+ + Oxaloacetate in the cytoplasm. (3S)-citryl-CoA oxaloacetate-lyase (acetyl-CoA-forming), encoded by HMPREF1418_RS04230 or WP_033723098.1.

Squalene and cholesterol synthesis
- (R)-5-Diphosphomevalonate + ATP -> ADP + CO2 + Isopentenyl diphosphate + phosphate in the cytoplasm. Diphosphomevalonate Decarboxylase, Cytosol, encoded by WP_025450227.1.
- Farnesyl diphosphate <-> alpha-Farnesene + Diphosphate in the cytoplasm. (2E,6E)-farnesyl-diphosphate diphosphate-lyase(alpha-farnesene-forming), encoded by WP_001954635.1 or HMPREF1418_RS06025.

Methane metabolism
- alpha,beta-Dihydroxyethyl-ThDP + formaldehyde <-> glycerone + H+ + Thiamine diphosphate in the cytoplasm. alpha,beta-Dihydroxyethyl-TPP:formaldehyde glycolaldehydetransferase, encoded by WP_025448804.1.
- formaldehyde + D-xylulose 5-phosphate(2-) <-> glycerone + Glyceraldehyde 3-phosphate in the cytoplasm. D-Xylulose-5-phosphate:formaldehyde glycolaldehydetransferase, encoded by WP_025448804.1.

Bile acid metabolism
- Glycodeoxycholic Acid + H2O -> deoxycholic acid + Glycine + H+ in the periplasm. Glycodeoxycholate hydrolysis by bile salt hydrolase (EC 3.5.1.24), periplasmatic, no gene assigned.
- H2O + Taurodeoxycholic acid -> deoxycholic acid + Taurine in the periplasm. Taurodeoxycholate hydrolysis by bile salt hydrolase (EC 3.5.1.24), periplasmatic, no gene assigned.

tRNA Charging
- L-Glutamyl-tRNA(Glu) + H+ + NADPH -> L-Glutamate 1-semialdehyde + NADP+ + tRNA (Glu) in the cytoplasm. glutamyl-tRNA reductase (EC 1.2.1.70), encoded by WP_001954286.1 or HMPREF1418_RS03960.
- ATP + L-glutamate + tRNA (Glu) -> AMP + L-Glutamyl-tRNA(Glu) + Diphosphate in the cytoplasm. Glutamyl-tRNA synthetase (EC 6.1.1.17), encoded by HMPREF1418_RS04990.

Geraniol degradation
- H2O + NAD+ + trans-Citral <-> Geranic acid + 2 H+ + NADH in the cytoplasm. geranial:NAD+ oxidoreductase, encoded by WP_001954954.1 or HMPREF1418_RS07715.

Sphingolipid metabolism
- H2O + sphingomyelin betaine -> choline phosphate(1-) + N-acylsphingosine + H+ in the cytoplasm. Sphingomyelin Phosphodiesterase (EC 3.1.4.12), encoded by HMPREF1418_RS05400.

Selenoamino acid metabolism
- H2O + selenomethionine <-> 2-Oxobutanoate + Methaneselenol + Ammonium in the cytoplasm. Cystathionine Gamma-Lyase (EC 4.4.1.1), encoded by 1159046.3.1455.peg.
- Selenohomocysteine + L-serine -> H2O + Selenocystathionine in the cytoplasm. Selanocystathionine Beta-Synthase (EC 4.2.1.22), encoded by HMPREF1418_RS05415.

Taurine and hypotaurine metabolism
- L-cysteate(1-) + H+ -> CO2 + Taurine in the cytoplasm. 3-Sulfoalanine Carboxy-Lyase (EC 4.1.1.15, 4.1.1.29), encoded by WP_001158584.1 or HMPREF1418_RS06800.
- L-arginine + Taurine <-> Ornithine + Taurocyamine in the cytoplasm. L-arginine:taurine amidinotransferase, encoded by WP_001954903.1 or HMPREF1418_RS07440.

Histone phosphorylation
- Protein serine <-> [Protein]-D-serine in the cytoplasm. [Protein]-L-serine epimerase, encoded by HMPREF1418_RS08720 or WP_001986736.1.
- ATP + Protein histidine -> ADP + H+ + Protein N-pros-phosphohistidine in the cytoplasm. ATP:protein-L-histidine N(pi)-phosphotransferase, encoded by HMPREF1418_RS07770 or WP_025450305.1.

Limonene and pinene degradation
- cis-2-Methyl-5-isopropylhexa-2,5-dienal + H2O + NAD+ <-> cis-2-Methyl-5-isopropylhexa-2,5-dienoic acid + 2 H+ + NADH in the cytoplasm. cis-2-Methyl-5-isopropylhexa-2,5-dienal dehydrogenase, encoded by HMPREF1418_RS07715 or WP_001954954.1.
- H2O + NAD+ + trans-2-Methyl-5-isopropylhexa-2,5-dienal <-> 2 H+ + NADH + trans-2-Methyl-5-isopropylhexa-2,5-dienoic acid in the cytoplasm. trans-2-Methyl-5-isopropylhexa-2,5-dienal dehydrogenase, encoded by HMPREF1418_RS07715 or WP_001954954.1.

Naphthalene degradation
- 2-Methylnaphthalene + Fumarate -> Naphthyl-2-methyl-succinic acid in the cytoplasm. Spore photoproduct lyase (EC 4.1.99.-), encoded by WP_001942379.1.

Cyanoamino acid metabolism
- (Z)-Phenylacetaldehyde oxime <-> Benzyl cyanide + H2O in the cytoplasm. (Z)-phenylacetaldehyde-oxime hydro-lyase, encoded by HMPREF1418_RS08835 or WP_001955117.1.

Oxidative phosphorylation
- H2O + Diphosphate -> H+ + 2 phosphate in the cytoplasm. Inorganic Diphosphatase (EC 3.6.1.1), encoded by HMPREF1418_RS03530.

Isoquinoline alkaloid biosynthesis
- S-Adenosyl-L-methionine + Phospholipid olefinic fatty acid <-> S-Adenosyl-L-homocysteine + H+ + Phospholipid methylene fatty acid in the cytoplasm. S-Adenosyl-L-methionine:unsaturated-phospholipid methyltransferase, encoded by HMPREF1418_RS07380.

Others
- H2O + Trimetaphosphate <-> H+ + triphosphate(5-) in the cytoplasm. Trimetaphosphate hydrolase, encoded by WP_001955231.1.
- H2O + Peptide-L-methionine + Oxidized thioredoxin <-> Peptide-L-methionine (R)-S-oxide + Reduced thioredoxin in the cytoplasm. Peptide-methionine thioredoxin-disulfide S-oxidoreductase, encoded by HMPREF1418_RS05955.

CoA catabolism
- N-[(R)-pantothenoyl]-L-cysteinate + ATP <-> N-((R)-4-Phosphopantothenoyl)-L-cysteine + ADP + H+ in the cytoplasm. ATP:Pantothenate 4-Phosphotransferase (EC 2.7.1.33), encoded by WP_033723044.1 or WP_001955234.1 or WP_025450201.1.

Bile acid synthesis
- NAD+ + 5beta-cholestane-3alpha,7alpha,26-triol <-> H+ + NADH + 3alpha,7alpha-dihydroxy-5beta-cholestan-26-al in the cytoplasm. Alcohol Dehydrogenase Bile Acid Biosynthesis, encoded by WP_025448665.1 or HMPREF1418_RS09425 or HMPREF1418_RS07965.